1206745.3 (emmamglass/PATHGENN): genome-scale metabolic model of Helicobacter cinaedi CCUG 18818 = ATCC BAA-847
File 1206745.3.sbml in the GitHub repository emmamglass/PATHGENN.

The model has 828 reactions, 909 metabolites and 675 genes. Metabolites by compartment: cytosol 871, extracellular 38.
The model file names no subsystems; reactions are grouped by the subsystem or pathway that their identifiers have in BiGG, VMH, KEGG or MetaCyc, so a group may be only a fragment of its pathway.

Subsystems (reactions, genes):
- Reactions with no subsystem: 83, 97
- Purine metabolism: 54, 54
- Exchange and demand reactions: 45, 0
- Fatty acid biosynthesis: 40, 24
- Pyrimidine metabolism: 37, 38
- Transport: 33, 0
- Cysteine and methionine metabolism: 24, 31
- Arginine and proline metabolism: 22, 20
- Amino sugar and nucleotide sugar metabolism: 20, 23
- Lipopolysaccharide biosynthesis: 19, 22
- Glycine, serine and threonine metabolism: 19, 22
- Glycerophospholipid metabolism: 18, 14
- Phenylalanine, tyrosine and tryptophan biosynthesis: 18, 20
- Ubiquinone and other terpenoid-quinone biosynthesis: 17, 25
- Alanine, aspartate and glutamate metabolism: 16, 24
- Valine, leucine and isoleucine biosynthesis: 16, 9
- Porphyrin and chlorophyll metabolism: 16, 17
- Folate biosynthesis: 14, 23
- Glycolysis / Gluconeogenesis: 14, 22
- Pantothenate and CoA biosynthesis: 13, 12
- Lysine biosynthesis: 11, 14
- Nicotinate and nicotinamide metabolism: 11, 12
- Propanoate metabolism: 11, 13
- Terpenoid backbone biosynthesis: 10, 10
- Histidine metabolism: 10, 9
- Citrate cycle (TCA cycle): 9, 15
- Pentose phosphate pathway: 9, 15
- Phenylalanine metabolism: 9, 9
- Riboflavin metabolism: 9, 7
- Valine, leucine and isoleucine degradation: 8, 4
- Selenocompound metabolism: 7, 17
- Biotin metabolism: 7, 7
- Fructose and mannose metabolism: 7, 10
- One carbon pool by folate: 7, 11
- Sulfur metabolism: 7, 7
- Thiamine metabolism: 6, 9
- Glutathione metabolism: 6, 6
- Nitrogen metabolism: 6, 14
- Peptidoglycan biosynthesis: 6, 9
- Methane metabolism: 6, 6
- Glyoxylate and dicarboxylate metabolism: 6, 18
- Pyruvate metabolism: 6, 9
- Glucosinolate biosynthesis: 6, 1
- Inositol phosphate metabolism: 5, 5
- Vitamin B6 metabolism: 4, 5
- Aminobenzoate degradation: 4, 5
- Drug metabolism - other enzymes: 4, 5
- D-Glutamine and D-glutamate metabolism: 4, 4
- Glycerolipid metabolism: 3, 5
- Phenylpropanoid biosynthesis: 3, 2
- Carbon fixation in photosynthetic organisms: 3, 7
- D-Alanine metabolism: 3, 3
- Nitrotoluene degradation: 3, 2
- Drug metabolism - cytochrome P450: 3, 2
- Streptomycin biosynthesis: 3, 3
- phytyl diphosphate biosynthesis: 3, 2
- beta-Alanine metabolism: 3, 4
- Ether lipid metabolism: 3, 4
- Starch and sucrose metabolism: 3, 3
- Monoterpenoid biosynthesis: 3, 1
- Benzoate degradation: 2, 2
- molybdenum cofactor biosynthesis: 2, 6
- Aminoacyl-tRNA biosynthesis: 2, 4
- Chloroalkane and chloroalkene degradation: 2, 5
- Naphthalene degradation: 2, 2
- Tyrosine metabolism: 2, 3
- Galactose metabolism: 2, 6
- Tryptophan metabolism: 2, 7
- Phosphonate and phosphinate metabolism: 2, 4
- N-Glycan biosynthesis: 2, 5
- dTDP-3-acetamido-alpha-D-fucose biosynthesis: 2, 2
- Polyketide sugar unit biosynthesis: 2, 2
- Taurine and hypotaurine metabolism: 2, 2
- cyanate degradation: 1, 1
- Biosynthesis of ansamycins: 1, 6
- Biosynthesis of unsaturated fatty acids: 1, 11
- Pentose and glucuronate interconversions: 1, 1
- beta-alanine biosynthesis II: 1, 1
- Metabolism of xenobiotics by cytochrome P450: 1, 2
- Fatty Acid Degradation: 1, 2
- Retinol metabolism: 1, 2
- Kdo transfer to lipid IVA III (Chlamydia): 1, 4
- superpathway of seleno-compound metabolism: 1, 3
- Novobiocin biosynthesis: 1, 1
- superpathway of (Kdo)2-lipid A biosynthesis: 1, 1
- Biosynthesis of type II polyketide products: 1, 1
- Ascorbate and aldarate metabolism: 1, 1
- Limonene and pinene degradation: 1, 1
- Chlorocyclohexane and chlorobenzene degradation: 1, 1
- mycinamicin biosynthesis: 1, 1
- Styrene degradation: 1, 1
- enterobacterial common antigen biosynthesis: 1, 2
- Sphingolipid metabolism: 1, 1
- Steroid hormone biosynthesis: 1, 1
- S-methyl-5'-thioadenosine degradation III: 1, 1
- iron reduction and absorption: 1, 0
- C4 photosynthetic carbon assimilation cycle, NAD-ME type: 1, 0
- Toluene degradation: 1, 0
- glycolate degradation II: 1, 0
- Tropane, piperidine and pyridine alkaloid biosynthesis: 1, 0

Biomass reaction Biomass Reaction: 0.4 Protein biosynthesis + 0.15 RNA transcription + 0.05 DNA replication + 0.05 Lipid + 0.2 Cofactor Pool + 20 H2O + 20 ATP => Biomass + 20 ADP + 20 Phosphate